Cardiolipin Biosynthesis CL(a-13:0/14:0/20:0/i-20:0) (SMP0309390)

Organism: Mus musculus
Category: Metabolite Pathway / Metabolic

Description
Cardiolipin (CL) is an important component of the inner mitochondrial membrane where it constitutes about 20% of the total lipid composition. It is essential for the optimal function of numerous enzymes that are involved in mitochondrial energy metabolism (Wikipedia). Cardiolipin biosynthesis occurs mainly in the mitochondria, but there also exists an alternative synthesis route for CDP-diacylglycerol that takes place in the endoplasmic reticulum. This second route may supplement this pathway. All membrane-localized enzymes are coloured dark green in the image. First, dihydroxyacetone phosphate (or glycerone phosphate) from glycolysis is used by the cytosolic enzyme glycerol-3-phosphate dehydrogenase [NAD(+)] to synthesize sn-glycerol 3-phosphate. Second, the mitochondrial outer membrane enzyme glycerol-3-phosphate acyltransferase esterifies an acyl-group to the sn-1 position of sn-glycerol 3-phosphate to form 1-acyl-sn-glycerol 3-phosphate (lysophosphatidic acid or LPA). Third, the enzyme 1-acyl-sn-glycerol-3-phosphate acyltransferase converts LPA into phosphatidic acid (PA or 1,2-diacyl-sn-glycerol 3-phosphate) by esterifying an acyl-group to the sn-2 position of the glycerol backbone. PA is then transferred to the inner mitochondrial membrane to continue cardiolipin synthesis. Fourth, magnesium-dependent phosphatidate cytidylyltransferase catalyzes the conversion of PA into CDP-diacylglycerol. Fifth, CDP-diacylglycerol--glycerol-3-phosphate 3-phosphatidyltransferase synthesizes phosphatidylglycerophosphate (PGP). Sixth, phosphatidylglycerophosphatase and protein-tyrosine phosphatase dephosphorylates PGP to form phosphatidylglycerol (PG). Last, cardiolipin synthase catalyzes the synthesis of cardiolipin by transferring a phosphatidyl group from a second CDP-diacylglycerol to PG. It requires a divalent metal cation cofactor.

Proteins
Glycerol-3-phosphate dehydrogenase [NAD(+)], cytoplasmic (Gpd1, P13707); Glycerol-3-phosphate dehydrogenase [NAD(+)], cytoplasmic (Gpd1, Q5DTS5); 1-Acyl-sn-glycerol-3-phosphate acyltransferase epsilon (Agpat5, Q9D1E8); 1-acyl-sn-glycerol-3-phosphate acyltransferase epsilon (Agpat5, Q8CGN6); Phosphatidate cytidylyltransferase 2 (Cds2, Q99L43); Phosphatidate cytidylyltransferase 2 (Cds2, Q6NSU1); CDP-diacylglycerol--glycerol-3-phosphate 3-phosphatidyltransferase, mitochondrial (Pgs1, Q8BHF7); CDP-diacylglycerol--glycerol-3-phosphate 3-phosphatidyltransferase, mitochondrial (Pgs1, Q8R4R7); Phosphatidylglycerophosphatase and protein-tyrosine phosphatase 1 (Ptpmt1, Q66GT5); Phosphatidylglycerophosphatase and protein-tyrosine phosphatase 1 (Ptpmt1, Q9D622); Glycerol-3-phosphate acyltransferase; Cardiolipin synthase

Genes in the diagram
Gpam, Crls1

Metabolites
Anteisotridecanoyl-CoA; Coenzyme A; Cytidine monophosphate; Cytidine triphosphate; Dihydroxyacetone phosphate; Glycerol 3-phosphate; Hydrogen Ion; LysoPA(a-13:0/0:0); NAD; NADH; PG(16:0/16:0); Phosphate; Pyrophosphate; Tetradecanoyl-CoA ; Water

Reactions among these elements
1. Dihydroxyacetone phosphate + NADH => Glycerol 3-phosphate + NAD; catalysed by Glycerol-3-phosphate dehydrogenase [NAD(+)], cytoplasmic (Gpd1)
2. Anteisotridecanoyl-CoA + Glycerol 3-phosphate => Coenzyme A + LysoPA(a-13:0/0:0); catalysed by Glycerol-3-phosphate acyltransferase

References
PMID 3027100, PMID 3755721, PMID 3015943, PMID 1721057, PMID 16682971, PMID 16141072